# Mycolic acid biosynthesis - Enterobacter cloacae subsp. dissolvens SDM
KEGG pathway enl00074
Organism: Enterobacter cloacae subsp. dissolvens SDM (Prokaryotes > Bacteria > Enterobacteria > Enterobacter)
Derived from the reference map by orthology, which does not show that the pathway is active here.
Only part of this genome's gene assignments is listed here.
Class: Metabolism > Lipid metabolism

Reactions
Apo-[acyl-carrier protein] => Acyl-carrier protein. CoA + Apo-[acyl-carrier protein] <=> Adenosine 3',5'-bisphosphate + Acyl-carrier protein (R01625, EC 2.7.8.7). Catalysed by enterobactin synthetase component D / holo-[acyl-carrier protein] synthase: A3UG_02320.
